Reactions with no subsystem in Bacillus sinesaloumensis Marseille P3516
Subsystem of EMBL GEMs Bacillus sinesaloumensis Marseille P3516, a genome-scale metabolic model of Bacillus sinesaloumensis Marseille P3516. It holds 16 reactions and 15 genes.

1. Alcohol dehydrogenase (propanol) (ALCD3), EC 1.1.1.202
   Nicotinamide adenine dinucleotide + 1-Propanol ⇌ H+ + Nicotinamide adenine dinucleotide - reduced + Propanal  (cytosol)
   Genes: WP_077617948.1

2. Cysteine transaminase irreversible (CYSTAi), EC 2.6.1.3
   L-Glutamate + Mercaptopyruvate → 2-Oxoglutarate + L-Cysteine  (cytosol)

3. SCYSSL (SCYSSL_1)
   2 Reduced glutathione + S-Sulfo-L-cysteine ⇌ L-Cysteine + Oxidized glutathione + H+ + Sulfite  (cytosol)

4. Biomass reaction (Growth)
   0.000215957 10-Formyltetrahydrofolate + 0.497466 L-Alanine + 0.000215957 S-Adenosyl-L-methionine + 0.286451 L-Arginine + 0.233442 L-Asparagine + 0.233442 L-Aspartate + 52.4155 ATP + 0.00504062 Calcium + 0.00504062 Chloride + 0.000557809 Coenzyme A + 9.68419e-05 Co2+ + 0.129292 CTP + 0.000686609 Cu2+ + 0.0886878 L-Cysteine + 0.0253397 DATP + 0.0261638 DCTP + 0.0261638 DGTP + 0.0253397 DTTP + 0.000215957 Flavin adenine dinucleotide oxidized + 0.00650293 Fe2+ + 0.00756142 Fe3+ + 0.254849 L-Glutamine + 0.254849 L-Glutamate + 0.59329 Glycine + 0.208303 GTP + 47.0666 H2O + 0.0917461 L-Histidine + 0.281354 L-Isoleucine + 0.189029 Potassium + 0.436303 L-Leucine + 0.332324 L-Lysine + 0.148832 L-Methionine + 0.00840103 Magnesium + 0.000215957 5,10-Methylenetetrahydrofolate + 0.000669178 Mn2+ + 9.68419e-05 Menaquinol 8 + 0.00177318 Nicotinamide adenine dinucleotide + 0.000432883 Nicotinamide adenine dinucleotide phosphate + 0.179414 L-Phenylalanine + 0.214074 L-Proline + 0.000215957 Pyridoxal 5'-phosphate + 0.000215957 Riboflavin + 0.208977 L-Serine + 0.004201 Sulfate + 0.000215957 5,6,7,8-Tetrahydrofolate + 0.000215957 Thiamine diphosphate + 0.245675 L-Threonine + 0.0550478 L-Tryptophan + 0.133541 L-Tyrosine + 0.0968419 Undecaprenyl-diphospho-N-acetylmuramoyl-(N-acetylglucosamine)-L-ala-D-glu-meso-2,6-diaminopimeloyl-D-ala-D-ala + 0.139553 UTP + 0.409798 L-Valine + 0.000330231 Zinc → 52.2462 ADP + 52.2462 H+ + 52.242 Phosphate + 0.749462 Diphosphate  (cytosol)

5. 3 hydroxyacyl CoA dehydratase  3 hydroxydodecanoyl CoA (ECOAH5_2)
   (S)-3-Hydroxydodecanoyl-CoA ⇌ H2O + Trans Dodec 2 enoyl CoA  (cytosol)
   Genes: WP_077617186.1 or WP_077619012.1

6. NAD(P)H-flavin oxidoreductase (FLDO), EC 1.5.1.39
   Reduced FMN + Nicotinamide adenine dinucleotide phosphate → FMN + H+ + Nicotinamide adenine dinucleotide phosphate - reduced  (cytosol)
   Genes: WP_077619620.1

7. Glutathione peroxidase (GTHPe_1)
   Oxidized glutathione + 2 H2O ⇌ 2 Reduced glutathione + Hydrogen peroxide  (extracellular space)
   Genes: WP_077619549.1

8. 3 hydroxyacyl CoA dehydrogenase  acetoacetyl CoA (HACD1_2)
   Acetoacetyl-CoA + H+ + Nicotinamide adenine dinucleotide - reduced ⇌ Nicotinamide adenine dinucleotide + S 3 Hydroxybutyryl CoA  (cytosol)
   Genes: WP_077619271.1 or WP_077619943.1

9. 3 hydroxyacyl CoA dehydratase  3 hydroxybutanoyl CoA (ECOAH1_2)
   S 3 Hydroxybutyryl CoA ⇌ Crotonoyl-CoA + H2O  (cytosol)
   Genes: WP_077617186.1 or WP_077619012.1

10. IMP cyclohydrolase (ICH), EC 3.5.4.10
   5-Formamido-1-(5-phospho-D-ribosyl)imidazole-4-carboxamide → H2O + IMP  (cytosol)
   Genes: WP_077620421.1

11. Nicotinate phosphoribosyltransferase (NCTPPRT)
   Nicotinate D-ribonucleotide + Diphosphate ⇌ H+ + Nicotinate + 5-Phospho-alpha-D-ribose 1-diphosphate  (cytosol)
   Genes: WP_077618023.1

12. Phosphoglycerate kinase (PGK_1)
   3-Phospho-D-glyceroyl phosphate + ADP ⇌ 3-Phospho-D-glycerate + ATP  (cytosol)
   Genes: WP_077619444.1

13. Phosphoglycerate mutase (PGM_1), EC 5.4.2.12
   3-Phospho-D-glycerate ⇌ D-Glycerate 2-phosphate  (cytosol)
   Genes: WP_077619442.1 or WP_077619562.1

14. Cystathionine g lyase (CYSTGL_1)
   H2O + L Cystathionine → 2-Oxobutanoate + L-Cysteine + Ammonium  (cytosol)
   Genes: WP_077618892.1

15. Cystathionine b lyase (CYSTL_1)
   H2O + L Cystathionine → L-Homocysteine + Ammonium + Pyruvate  (cytosol)
   Genes: WP_077620471.1

16. Cystathionine b synthase (CYSTS_2)
   L-Homocysteine + L-Serine → H2O + L Cystathionine  (cytosol)
   Genes: WP_077618893.1

Genes: WP_077617948.1, WP_077618892.1, WP_077620471.1, WP_077618893.1, WP_077617186.1, WP_077619012.1, WP_077619620.1, WP_077619549.1, WP_077619271.1, WP_077619943.1, WP_077620421.1, WP_077618023.1, WP_077619444.1, WP_077619442.1, WP_077619562.1